Glycerophospholipid metabolism in an organism or community that the file does not name
Subsystem of 459 (emmaatlls/git_repository_emma), a genome-scale metabolic model of an organism or community that the file does not name. It holds 108 reactions and 25 genes.
The model file names no subsystems; reactions are grouped by the subsystem or pathway that their identifiers have in BiGG, VMH, KEGG or MetaCyc, so a group may be only a fragment of its pathway.

1. 2-acyl-glycerophospho-ethanolamine acyltransferase (n-C18:0) (2AGPEAT180), EC 2.3.1.40
   2-Acyl-sn-glycero-3-phosphoethanolamine (n-C18:0) + ATP + Octadecanoate (n-C18:0) -> AMP + Phosphatidylethanolamine (dioctadecanoyl, n-C18:0) + Diphosphate  (cytosol)
   Genes: FOINLA_04137

2. 2-acyl-glycerophospho-glycerol acyltransferase (n-C12:0) (2AGPGAT120)
   2-Acyl-sn-glycero-3-phosphoglycerol (n-C12:0) + ATP + Dodecanoate (n-C12:0) -> AMP + Phosphatidylglycerol (didodecanoyl, n-C12:0) + Diphosphate  (cytosol)
   Genes: FOINLA_04137

3. 2-acyl-glycerophospho-glycerol acyltransferase (n-C14:1) (2AGPGAT141)
   2-Acyl-sn-glycero-3-phosphoglycerol (n-C14:1) + ATP + Tetradecenoate (n-C14:1) -> AMP + Phosphatidylglycerol (ditetradec-7-enoyl, n-C14:1) + Diphosphate  (cytosol)
   Genes: FOINLA_04137

4. 2-acyl-glycerophospho-glycerol acyltransferase (n-C18:0) (2AGPGAT180)
   2-Acyl-sn-glycero-3-phosphoglycerol (n-C18:0) + ATP + Octadecanoate (n-C18:0) -> AMP + Phosphatidylglycerol (dioctadecanoyl, n-C18:0) + Diphosphate  (cytosol)
   Genes: FOINLA_04137

5. Acyl-(acyl carrier protein):phosphate acyltransferase (C14:0) (ACPPAT140)
   H+ + Myristoyl-ACP (n-C14:0ACP) + Phosphate -> Acyl carrier protein + Tetradecanoyl-phosphate (n-C14:0)  (cytosol)
   Genes: FOINLA_03804 or FOINLA_03888 or (FOINLA_03804 and FOINLA_03888)

6. Acylphosphatase (C14:0) (APH140)
   H2O + Tetradecanoyl-phosphate (n-C14:0) -> 2 H+ + Phosphate + Tetradecanoate (n-C14:0)  (cytosol)

7. 2-acyl-glycerophospho-glycerol acyltransferase (n-C14:0) (2AGPGAT140)
   2-Acyl-sn-glycero-3-phosphoglycerol (n-C14:0) + ATP + Tetradecanoate (n-C14:0) -> AMP + Phosphatidylglycerol (ditetradecanoyl, n-C14:0) + Diphosphate  (cytosol)
   Genes: FOINLA_04137

8. Acyl-(acyl carrier protein):phosphate acyltransferase (C16:0) (ACPPAT160)
   H+ + Palmitoyl-ACP (n-C16:0ACP) + Phosphate -> Acyl carrier protein + Hexadecanoyl-phosphate (n-C16:0)  (cytosol)
   Genes: FOINLA_03804 or FOINLA_03888 or (FOINLA_03804 and FOINLA_03888)

9. Acyl-phosphate:glycerol-3-phosphate acyltransferase (C16:0) (APG3PAT160)
   Glycerol 3-phosphate + Hexadecanoyl-phosphate (n-C16:0) -> 1-hexadecanoyl-sn-glycerol 3-phosphate + H+ + Phosphate  (cytosol)
   Genes: FOINLA_03981

10. 1-hexadecanoyl-sn-glycerol 3-phosphate O-acyltransferase (n-C16:0) (AGPAT160), EC 2.3.1.51
   1-hexadecanoyl-sn-glycerol 3-phosphate + Palmitoyl-ACP (n-C16:0ACP) -> Acyl carrier protein + 1,2-dihexadecanoyl-sn-glycerol 3-phosphate  (cytosol)
   Genes: FOINLA_01855

11. CDP-diacylglycerol synthetase (n-C16:0) (DASYN160), EC 2.7.7.41
   CTP + H+ + 1,2-dihexadecanoyl-sn-glycerol 3-phosphate -> CDP-1,2-dihexadecanoylglycerol + Diphosphate  (cytosol)
   Genes: FOINLA_04136 or FOINLA_04204

12. Phosphatidylglycerol synthase (n-C16:0) (PGSA160), EC 2.7.8.5
   CDP-1,2-dihexadecanoylglycerol + Glycerol 3-phosphate -> CMP + H+ + Phosphatidylglycerophosphate (dihexadecanoyl, n-C16:0)  (cytosol)
   Genes: FOINLA_03832

13. Phosphatidylglycerol phosphate phosphatase (n-C16:0) (PGPP160), EC 3.1.3.27
   H2O + Phosphatidylglycerophosphate (dihexadecanoyl, n-C16:0) -> Phosphatidylglycerol (dihexadecanoyl, n-C16:0) + Phosphate  (cytosol)
   Genes: FOINLA_00301 or FOINLA_00704

14. Phosphatidylserine syntase (n-C16:0) (PSSA160), EC 2.7.8.8
   CDP-1,2-dihexadecanoylglycerol + L-Serine -> CMP + H+ + Phosphatidylserine (dihexadecanoyl, n-C16:0)  (cytosol)
   Genes: FOINLA_03783 or FOINLA_04296

15. Phosphatidylserine decarboxylase (n-C16:0) (PSD160), EC 4.1.1.65
   H+ + Phosphatidylserine (dihexadecanoyl, n-C16:0) -> CO2 + Phosphatidylethanolamine (dihexadecanoyl, n-C16:0)  (cytosol)
   Genes: FOINLA_03782

16. Phosphatidate phosphatase (n-C16:0) (PAPA160), EC 3.1.3.4
   H2O + 1,2-dihexadecanoyl-sn-glycerol 3-phosphate -> 1,2-Diacyl-sn-glycerol (dihexadecanoyl, n-C16:0) + Phosphate  (cytosol)

17. Diacylglycerol kinase (n-C16:0) (DAGK160), EC 2.7.1.107
   1,2-Diacyl-sn-glycerol (dihexadecanoyl, n-C16:0) + ATP -> ADP + H+ + 1,2-dihexadecanoyl-sn-glycerol 3-phosphate  (cytosol)
   Genes: FOINLA_04611

18. Acyl-(acyl carrier protein):phosphate acyltransferase (C18:1) (ACPPAT181)
   H+ + Cis-octadec-11-enoyl-[acyl-carrier protein] (n-C18:1) + Phosphate -> Acyl carrier protein + Octadecanoyl-phosphate (n-C18:1)  (cytosol)
   Genes: FOINLA_03804 or FOINLA_03888 or (FOINLA_03804 and FOINLA_03888)

19. Acyl-phosphate:glycerol-3-phosphate acyltransferase (C18:1) (APG3PAT181)
   Glycerol 3-phosphate + Octadecanoyl-phosphate (n-C18:1) -> 1-octadec-11-enoyl-sn-glycerol 3-phosphate + H+ + Phosphate  (cytosol)
   Genes: FOINLA_03981

20. 1-octadec-7-enoyl-sn-glycerol 3-phosphate O-acyltransferase (n-C18:1) (AGPAT181), EC 2.3.1.51
   1-octadec-11-enoyl-sn-glycerol 3-phosphate + Cis-octadec-11-enoyl-[acyl-carrier protein] (n-C18:1) -> Acyl carrier protein + 1,2-dioctadec-11-enoyl-sn-glycerol 3-phosphate  (cytosol)
   Genes: FOINLA_01855

21. CDP-diacylglycerol synthetase (n-C18:1) (DASYN181), EC 2.7.7.41
   CTP + H+ + 1,2-dioctadec-11-enoyl-sn-glycerol 3-phosphate -> CDP-1,2-dioctadec-11-enoylglycerol + Diphosphate  (cytosol)
   Genes: FOINLA_04136 or FOINLA_04204

22. Phosphatidylglycerol synthase (n-C18:1) (PGSA181), EC 2.7.8.5
   CDP-1,2-dioctadec-11-enoylglycerol + Glycerol 3-phosphate -> CMP + H+ + Phosphatidylglycerophosphate (dioctadec-11-enoyl, n-C18:1)  (cytosol)
   Genes: FOINLA_03832

23. Phosphatidylserine syntase (n-C18:1) (PSSA181), EC 2.7.8.8
   CDP-1,2-dioctadec-11-enoylglycerol + L-Serine -> CMP + H+ + Phosphatidylserine (dioctadec-11-enoyl, n-C18:1)  (cytosol)

24. Phosphatidylserine decarboxylase (n-C18:1) (PSD181), EC 4.1.1.65
   H+ + Phosphatidylserine (dioctadec-11-enoyl, n-C18:1) -> CO2 + Phosphatidylethanolamine (dioctadec-11-enoyl, n-C18:1)  (cytosol)
   Genes: FOINLA_03782

25. Phosphatidate phosphatase (n-C18:1) (PAPA181)
   H2O + 1,2-dioctadec-11-enoyl-sn-glycerol 3-phosphate -> 1,2-Diacyl-sn-glycerol (dioctadec-11-enoyl, n-C18:1) + Phosphate  (cytosol)

26. Diacylglycerol kinase (n-C18:1) (DAGK181)
   1,2-Diacyl-sn-glycerol (dioctadec-11-enoyl, n-C18:1) + ATP -> ADP + H+ + 1,2-dioctadec-11-enoyl-sn-glycerol 3-phosphate  (cytosol)
   Genes: FOINLA_04611

27. Diacylglycerol kinase (n-C12:0) (DAGK120)
   1,2-Diacyl-sn-glycerol (didodecanoyl, n-C12:0) + ATP -> ADP + H+ + 1,2-didodecanoyl-sn-glycerol 3-phosphate  (cytosol)
   Genes: FOINLA_04611

28. CDP-diacylglycerol synthetase (n-C12:0) (DASYN120), EC 2.7.7.41
   CTP + H+ + 1,2-didodecanoyl-sn-glycerol 3-phosphate -> CDP-1,2-didodecanoylglycerol + Diphosphate  (cytosol)
   Genes: FOINLA_04136 or FOINLA_04204

29. Phosphatidylglycerol synthase (n-C12:0) (PGSA120), EC 2.7.8.5
   CDP-1,2-didodecanoylglycerol + Glycerol 3-phosphate -> CMP + H+ + Phosphatidylglycerophosphate (didodecanoyl, n-C12:0)  (cytosol)
   Genes: FOINLA_03832

30. Diacylglycerol kinase (n-C14:0) (DAGK140)
   1,2-Diacyl-sn-glycerol (ditetradecanoyl, n-C14:0) + ATP -> ADP + H+ + 1,2-ditetradecanoyl-sn-glycerol 3-phosphate  (cytosol)
   Genes: FOINLA_04611

31. CDP-diacylglycerol synthetase (n-C14:0) (DASYN140), EC 2.7.7.41
   CTP + H+ + 1,2-ditetradecanoyl-sn-glycerol 3-phosphate -> CDP-1,2-ditetradecanoylglycerol + Diphosphate  (cytosol)
   Genes: FOINLA_04136 or FOINLA_04204

32. Phosphatidylglycerol synthase (n-C14:0) (PGSA140)
   CDP-1,2-ditetradecanoylglycerol + Glycerol 3-phosphate -> CMP + H+ + Phosphatidylglycerophosphate (ditetradecanoyl, n-C14:0)  (cytosol)
   Genes: FOINLA_03832

33. Diacylglycerol kinase (n-C14:1) (DAGK141)
   1,2-Diacyl-sn-glycerol (ditetradec-7-enoyl, n-C14:1) + ATP -> ADP + H+ + 1,2-ditetradec-7-enoyl-sn-glycerol 3-phosphate  (cytosol)
   Genes: FOINLA_04611

34. CDP-diacylglycerol synthetase (n-C14:1) (DASYN141), EC 2.7.7.41
   CTP + H+ + 1,2-ditetradec-7-enoyl-sn-glycerol 3-phosphate -> CDP-1,2-ditetradec-7-enoylglycerol + Diphosphate  (cytosol)
   Genes: FOINLA_04136 or FOINLA_04204

35. Phosphatidylglycerol synthase (n-C14:1) (PGSA141)
   CDP-1,2-ditetradec-7-enoylglycerol + Glycerol 3-phosphate -> CMP + H+ + Phosphatidylglycerophosphate (ditetradec-7-enoyl, n-C14:1)  (cytosol)
   Genes: FOINLA_03832

36. Diacylglycerol kinase (n-C16:1) (DAGK161)
   1,2-Diacyl-sn-glycerol (dihexadec-9-enoyl, n-C16:1) + ATP -> ADP + H+ + 1,2-dihexadec-9-enoyl-sn-glycerol 3-phosphate  (cytosol)
   Genes: FOINLA_04611

37. CDP-diacylglycerol synthetase (n-C16:1) (DASYN161), EC 2.7.7.41
   CTP + H+ + 1,2-dihexadec-9-enoyl-sn-glycerol 3-phosphate -> CDP-1,2-dihexadec-9-enoylglycerol + Diphosphate  (cytosol)
   Genes: FOINLA_04136 or FOINLA_04204

38. Phosphatidylglycerol synthase (n-C16:1) (PGSA161), EC 2.7.8.5
   CDP-1,2-dihexadec-9-enoylglycerol + Glycerol 3-phosphate -> CMP + H+ + Phosphatidylglycerophosphate (dihexadec-9-enoyl, n-C16:1)  (cytosol)
   Genes: FOINLA_03832

39. Diacylglycerol kinase (n-C18:0) (DAGK180)
   1,2-Diacyl-sn-glycerol (dioctadecanoyl, n-C18:0) + ATP -> ADP + H+ + 1,2-dioctadecanoyl-sn-glycerol 3-phosphate  (cytosol)
   Genes: FOINLA_04611

40. CDP-diacylglycerol synthetase (n-C18:0) (DASYN180), EC 2.7.7.41
   CTP + H+ + 1,2-dioctadecanoyl-sn-glycerol 3-phosphate -> CDP-1,2-dioctadecanoylglycerol + Diphosphate  (cytosol)
   Genes: FOINLA_04136 or FOINLA_04204

41. Phosphatidylglycerol synthase (n-C18:0) (PGSA180), EC 2.7.8.5
   CDP-1,2-dioctadecanoylglycerol + Glycerol 3-phosphate -> CMP + H+ + Phosphatidylglycerophosphate (dioctadecanoyl, n-C18:0)  (cytosol)
   Genes: FOINLA_03832

42. Glycerophosphodiester phosphodiesterase (Glycerophosphocholine) (GPDDA1), EC 3.1.4.2, 3.1.4.46
   Sn-Glycero-3-phosphocholine + H2O -> Choline + Glycerol 3-phosphate + H+  (cytosol)
   Genes: FOINLA_00747 or FOINLA_04195

43. Glycerol-3-phosphate acyltransferase (C16:0) (G3PAT160), EC 2.3.1.15
   Glycerol 3-phosphate + Palmitoyl-ACP (n-C16:0ACP) -> 1-hexadecanoyl-sn-glycerol 3-phosphate + Acyl carrier protein  (cytosol)
   Genes: FOINLA_03109 or FOINLA_03804

44. Glycerol-3-phosphate acyltransferase (C18:1) (G3PAT181), EC 2.3.1.15
   Glycerol 3-phosphate + Cis-octadec-11-enoyl-[acyl-carrier protein] (n-C18:1) -> 1-octadec-11-enoyl-sn-glycerol 3-phosphate + Acyl carrier protein  (cytosol)
   Genes: FOINLA_03109 or FOINLA_03804

45. Glycerol 3 phosphate dehydrogenase  NAD (G3PD1ir), EC 1.1.1.8, 1.1.1.94
   Dihydroxyacetone phosphate + H+ + NADH <-> Glycerol 3-phosphate + NAD+  (cytosol)
   Genes: FOINLA_02345

46. Glycerol 3 phosphate dehydrogenase  menaquinone 7 (G3PD4)
   Glycerol 3-phosphate + Menaquinone 7 -> Dihydroxyacetone phosphate + Menaquinol 7  (cytosol)
   Genes: FOINLA_05153 or FOINLA_05885

47. Glycerophosphodiester phosphodiesterase (Glycerophosphoserine) (GPDDA3), EC 3.1.4.46
   Glycerophosphoserine + H2O -> Glycerol 3-phosphate + H+ + L-Serine  (cytosol)

48. Glycerophosphodiester phosphodiesterase (Glycerophosphoinositol) (GPDDA5), EC 3.1.4.44
   Sn-Glycero-3-phospho-1-inositol + H2O -> Glycerol 3-phosphate + H+ + Myo-Inositol  (cytosol)
   Genes: FOINLA_00747 or FOINLA_03737

49. Lysophospholipase L2 (2-acylglycerophosphoethanolamine, n-C16:0) (LPLIPAL2E160), EC 3.1.1.5
   2-Acyl-sn-glycero-3-phosphoethanolamine (n-C16:0) + H2O -> Sn-Glycero-3-phosphoethanolamine + H+ + Hexadecanoate (n-C16:0)  (cytosol)
   Genes: FOINLA_02042

50. Glycerophosphodiester phosphodiesterase (Glycerophosphoethanolamine) (GPDDA2), EC 3.1.4.2, 3.1.4.46
   Sn-Glycero-3-phosphoethanolamine + H2O -> Ethanolamine + Glycerol 3-phosphate + H+  (cytosol)
   Genes: FOINLA_00747 or FOINLA_04195

51. 2-acyl-glycerophospho-ethanolamine acyltransferase (n-C16:0) (2AGPEAT160), EC 2.3.1.40
   2-Acyl-sn-glycero-3-phosphoethanolamine (n-C16:0) + ATP + Hexadecanoate (n-C16:0) -> AMP + Phosphatidylethanolamine (dihexadecanoyl, n-C16:0) + Diphosphate  (cytosol)
   Genes: FOINLA_04137

52. 2-acyl-glycerophospho-glycerol acyltransferase (n-C16:0) (2AGPGAT160)
   2-Acyl-sn-glycero-3-phosphoglycerol (n-C16:0) + ATP + Hexadecanoate (n-C16:0) -> AMP + Phosphatidylglycerol (dihexadecanoyl, n-C16:0) + Diphosphate  (cytosol)
   Genes: FOINLA_04137

53. Lysophospholipase L2 (2-acylglycerophosphoethanolamine, n-C16:1) (LPLIPAL2E161)
   2-Acyl-sn-glycero-3-phosphoethanolamine (n-C16:1) + H2O -> Sn-Glycero-3-phosphoethanolamine + H+ + Hexadecenoate (n-C16:1)  (cytosol)
   Genes: FOINLA_02042

54. 2-acyl-glycerophospho-ethanolamine acyltransferase (n-C16:1) (2AGPEAT161)
   2-Acyl-sn-glycero-3-phosphoethanolamine (n-C16:1) + ATP + Hexadecenoate (n-C16:1) -> AMP + Phosphatidylethanolamine (dihexadec-9enoyl, n-C16:1) + Diphosphate  (cytosol)
   Genes: FOINLA_04137

55. 2-acyl-glycerophospho-glycerol acyltransferase (n-C16:1) (2AGPGAT161)
   2-Acyl-sn-glycero-3-phosphoglycerol (n-C16:1) + ATP + Hexadecenoate (n-C16:1) -> AMP + Phosphatidylglycerol (dihexadec-9-enoyl, n-C16:1) + Diphosphate  (cytosol)
   Genes: FOINLA_04137

56. Lysophospholipase L2 (2-acylglycerophosphoethanolamine, n-C18:1) (LPLIPAL2E181)
   2-Acyl-sn-glycero-3-phosphoethanolamine (n-C18:1) + H2O -> Sn-Glycero-3-phosphoethanolamine + H+ + Octadecenoate (n-C18:1)  (cytosol)
   Genes: FOINLA_02042

57. 2-acyl-glycerophospho-ethanolamine acyltransferase (n-C18:1) (2AGPEAT181)
   2-Acyl-sn-glycero-3-phosphoethanolamine (n-C18:1) + ATP + Octadecenoate (n-C18:1) -> AMP + Phosphatidylethanolamine (dioctadec-11-enoyl, n-C18:1) + Diphosphate  (cytosol)
   Genes: FOINLA_04137

58. 2-acyl-glycerophospho-glycerol acyltransferase (n-C18:1) (2AGPGAT181)
   2-Acyl-sn-glycero-3-phosphoglycerol (n-C18:1) + ATP + Octadecenoate (n-C18:1) -> AMP + Phosphatidylglycerol (dioctadec-11-enoyl, n-C18:1) + Diphosphate  (cytosol)
   Genes: FOINLA_04137

59. Lysophospholipase L2 (2-acylglycerophosphoglycerol, n-C16:0) (LPLIPAL2G160)
   2-Acyl-sn-glycero-3-phosphoglycerol (n-C16:0) + H2O -> Glycerophosphoglycerol + H+ + Hexadecanoate (n-C16:0)  (cytosol)
   Genes: FOINLA_02042

60. Glycerophosphodiester phosphodiesterase (Glycerophosphoglycerol) (GPDDA4), EC 3.1.4.46
   Glycerophosphoglycerol + H2O -> Glycerol 3-phosphate + Glycerol + H+  (cytosol)
   Genes: FOINLA_00747

61. Lysophospholipase L2 (2-acylglycerophosphoglycerol, n-C16:1) (LPLIPAL2G161)
   2-Acyl-sn-glycero-3-phosphoglycerol (n-C16:1) + H2O -> Glycerophosphoglycerol + H+ + Hexadecenoate (n-C16:1)  (cytosol)
   Genes: FOINLA_02042

62. Lysophospholipase L2 (2-acylglycerophosphoglycerol, n-C18:1) (LPLIPAL2G181)
   2-Acyl-sn-glycero-3-phosphoglycerol (n-C18:1) + H2O -> Glycerophosphoglycerol + H+ + Octadecenoate (n-C18:1)  (cytosol)
   Genes: FOINLA_02042

63. Phosphatidylglycerol phosphate phosphatase (periplasm, n-C14:0) (PGPP120pp), EC 3.1.3.27
   H2O + Phosphatidylglycerophosphate (didodecanoyl, n-C12:0) -> Phosphatidylglycerol (didodecanoyl, n-C12:0) + Phosphate  (periplasm)

64. Cardiolipin synthase (periplasmic, n-C12:0) (CLPNS120pp)
   2 Phosphatidylglycerol (didodecanoyl, n-C12:0) <-> Cardiolipin (tetradodecanoyl, n-C12:0) + Glycerol  (periplasm)
   Genes: FOINLA_04224 or FOINLA_04883

65. Cardiolipin hydrolase (periplasm, n-C12:0) (CLPNH120pp)
   Cardiolipin (tetradodecanoyl, n-C12:0) + H2O -> H+ + 1,2-didodecanoyl-sn-glycerol 3-phosphate + Phosphatidylglycerol (didodecanoyl, n-C12:0)  (periplasm)

66. Phosphatidate phosphatase (periplasmic, n-C12:0) (PAPA120pp)
   H2O + 1,2-didodecanoyl-sn-glycerol 3-phosphate -> 1,2-Diacyl-sn-glycerol (didodecanoyl, n-C12:0) + Phosphate  (periplasm)

67. Phospholipase A1 (phosphatidylglycerol, n-C12:0) (periplasm) (PLIPA1G120pp)
   H2O + Phosphatidylglycerol (didodecanoyl, n-C12:0) -> 2-Acyl-sn-glycero-3-phosphoglycerol (n-C12:0) + Dodecanoate (n-C12:0) + H+  (periplasm)

68. Cardiolipin synthase (periplasmic, n-C14:0) (CLPNS140pp)
   2 Phosphatidylglycerol (ditetradecanoyl, n-C14:0) <-> Cardiolipin (tetratetradecanoyl, n-C14:0) + Glycerol  (periplasm)
   Genes: FOINLA_04224 or FOINLA_04883

69. Cardiolipin hydrolase (periplasm, n-C14:0) (CLPNH140pp)
   Cardiolipin (tetratetradecanoyl, n-C14:0) + H2O -> H+ + 1,2-ditetradecanoyl-sn-glycerol 3-phosphate + Phosphatidylglycerol (ditetradecanoyl, n-C14:0)  (periplasm)

70. Phosphatidate phosphatase (periplasmic, n-C14:0) (PAPA140pp)
   H2O + 1,2-ditetradecanoyl-sn-glycerol 3-phosphate -> 1,2-Diacyl-sn-glycerol (ditetradecanoyl, n-C14:0) + Phosphate  (periplasm)

71. Phospholipase A1 (phosphatidylglycerol, n-C14:0) (periplasm) (PLIPA1G140pp)
   H2O + Phosphatidylglycerol (ditetradecanoyl, n-C14:0) -> 2-Acyl-sn-glycero-3-phosphoglycerol (n-C14:0) + H+ + Tetradecanoate (n-C14:0)  (periplasm)

72. Cardiolipin synthase (periplasmic, n-C14:1) (CLPNS141pp)
   2 Phosphatidylglycerol (ditetradec-7-enoyl, n-C14:1) <-> Cardiolipin (tetratetradec-7-enoyl, n-C14:1) + Glycerol  (periplasm)
   Genes: FOINLA_04224 or FOINLA_04883

73. Cardiolipin hydrolase (periplasm, n-C14:1) (CLPNH141pp)
   Cardiolipin (tetratetradec-7-enoyl, n-C14:1) + H2O -> H+ + 1,2-ditetradec-7-enoyl-sn-glycerol 3-phosphate + Phosphatidylglycerol (ditetradec-7-enoyl, n-C14:1)  (periplasm)

74. Phosphatidate phosphatase (periplasmic, n-C14:1) (PAPA141pp)
   H2O + 1,2-ditetradec-7-enoyl-sn-glycerol 3-phosphate -> 1,2-Diacyl-sn-glycerol (ditetradec-7-enoyl, n-C14:1) + Phosphate  (periplasm)

75. Phospholipase A1 (phosphatidylglycerol, n-C14:1) (periplasm) (PLIPA1G141pp)
   H2O + Phosphatidylglycerol (ditetradec-7-enoyl, n-C14:1) -> 2-Acyl-sn-glycero-3-phosphoglycerol (n-C14:1) + H+ + Tetradecenoate (n-C14:1)  (periplasm)

76. Cardiolipin synthase (periplasmic, n-C16:0) (CLPNS160pp)
   2 Phosphatidylglycerol (dihexadecanoyl, n-C16:0) <-> Cardiolipin (tetrahexadecanoyl, n-C16:0) + Glycerol  (periplasm)
   Genes: FOINLA_04224 or FOINLA_04883

77. Cardiolipin hydrolase (periplasm, n-C16:0) (CLPNH160pp)
   Cardiolipin (tetrahexadecanoyl, n-C16:0) + H2O -> H+ + 1,2-dihexadecanoyl-sn-glycerol 3-phosphate + Phosphatidylglycerol (dihexadecanoyl, n-C16:0)  (periplasm)

78. Phospholipase A2 (phosphatidate, n-C16:0) (periplasm) (PLIPA2A160pp), EC 3.1.1.4
   H2O + 1,2-dihexadecanoyl-sn-glycerol 3-phosphate -> 1-hexadecanoyl-sn-glycerol 3-phosphate + H+ + Hexadecanoate (n-C16:0)  (periplasm)

79. Lysophospholipase L1 (2-acylglycerophosphotidate, n-C16:0) (periplasm) (LPLIPAL1A160pp), EC 3.1.1.5
   1-hexadecanoyl-sn-glycerol 3-phosphate + H2O -> Glycerol 3-phosphate + H+ + Hexadecanoate (n-C16:0)  (periplasm)
   Genes: FOINLA_02453

80. Phospholipase A1 (phosphatidylglycerol, n-C16:0) (periplasm) (PLIPA1G160pp)
   H2O + Phosphatidylglycerol (dihexadecanoyl, n-C16:0) -> 2-Acyl-sn-glycero-3-phosphoglycerol (n-C16:0) + H+ + Hexadecanoate (n-C16:0)  (periplasm)

81. Cardiolipin synthase (periplasmic, n-C16:1) (CLPNS161pp)
   2 Phosphatidylglycerol (dihexadec-9-enoyl, n-C16:1) <-> Cardiolipin (tetrahexadec-9-enoyl, n-C16:1) + Glycerol  (periplasm)
   Genes: FOINLA_04224 or FOINLA_04883

82. Cardiolipin hydrolase (periplasm, n-C16:1) (CLPNH161pp)
   Cardiolipin (tetrahexadec-9-enoyl, n-C16:1) + H2O -> H+ + 1,2-dihexadec-9-enoyl-sn-glycerol 3-phosphate + Phosphatidylglycerol (dihexadec-9-enoyl, n-C16:1)  (periplasm)

83. Phosphatidate phosphatase (periplasmic, n-C16:1) (PAPA161pp)
   H2O + 1,2-dihexadec-9-enoyl-sn-glycerol 3-phosphate -> 1,2-Diacyl-sn-glycerol (dihexadec-9-enoyl, n-C16:1) + Phosphate  (periplasm)

84. Phospholipase A1 (phosphatidylglycerol, n-C16:1) (periplasm) (PLIPA1G161pp)
   H2O + Phosphatidylglycerol (dihexadec-9-enoyl, n-C16:1) -> 2-Acyl-sn-glycero-3-phosphoglycerol (n-C16:1) + H+ + Hexadecenoate (n-C16:1)  (periplasm)

85. Cardiolipin synthase (periplasmic, n-C18:0) (CLPNS180pp)
   2 Phosphatidylglycerol (dioctadecanoyl, n-C18:0) <-> Cardiolipin (tetraoctadecanoyl, n-C18:0) + Glycerol  (periplasm)
   Genes: FOINLA_04224 or FOINLA_04883

86. Cardiolipin hydrolase (periplasm, n-C18:0) (CLPNH180pp)
   Cardiolipin (tetraoctadecanoyl, n-C18:0) + H2O -> H+ + 1,2-dioctadecanoyl-sn-glycerol 3-phosphate + Phosphatidylglycerol (dioctadecanoyl, n-C18:0)  (periplasm)

87. Phosphatidate phosphatase (periplasmic, n-C18:0) (PAPA180pp)
   H2O + 1,2-dioctadecanoyl-sn-glycerol 3-phosphate -> 1,2-Diacyl-sn-glycerol (dioctadecanoyl, n-C18:0) + Phosphate  (periplasm)

88. Phospholipase A1 (phosphatidylglycerol, n-C18:0) (periplasm) (PLIPA1G180pp)
   H2O + Phosphatidylglycerol (dioctadecanoyl, n-C18:0) -> 2-Acyl-sn-glycero-3-phosphoglycerol (n-C18:0) + H+ + Octadecanoate (n-C18:0)  (periplasm)

89. Cardiolipin synthase (periplasmic, n-C18:1) (CLPNS181pp)
   2 Phosphatidylglycerol (dioctadec-11-enoyl, n-C18:1) <-> Cardiolipin (tetraoctadec-11-enoyl, n-C18:1) + Glycerol  (periplasm)
   Genes: FOINLA_04224 or FOINLA_04883

90. Cardiolipin hydrolase (periplasm, n-C18:1) (CLPNH181pp)
   Cardiolipin (tetraoctadec-11-enoyl, n-C18:1) + H2O -> H+ + 1,2-dioctadec-11-enoyl-sn-glycerol 3-phosphate + Phosphatidylglycerol (dioctadec-11-enoyl, n-C18:1)  (periplasm)

91. Phospholipase A2 (phosphatidate, n-C18:1) (periplasm) (PLIPA2A181pp)
   H2O + 1,2-dioctadec-11-enoyl-sn-glycerol 3-phosphate -> 1-octadec-11-enoyl-sn-glycerol 3-phosphate + H+ + Octadecenoate (n-C18:1)  (periplasm)

92. Lysophospholipase L1 (2-acylglycerophosphotidate, n-C18:1) (periplasm) (LPLIPAL1A181pp)
   1-octadec-11-enoyl-sn-glycerol 3-phosphate + H2O -> Glycerol 3-phosphate + H+ + Octadecenoate (n-C18:1)  (periplasm)
   Genes: FOINLA_02453

93. Phospholipase A1  phosphatidylglycerol  n C181   periplasm (PLIPA1G181d11pp)
   H2O + Phosphatidylglycerol (dioctadec-11-enoyl, n-C18:1) -> 2-Acyl-sn-glycero-3-phosphoglycerol (n-C18:1) + H+ + Vaccenic acid  (periplasm)

94. Phospholipase A2  phosphatidylglycerol  n C181   periplasm (PLIPA2G181d11pp)
   H2O + Phosphatidylglycerol (dioctadec-11-enoyl, n-C18:1) -> 1-Acyl-sn-glycero-3-phosphoglycerol (n-C18:1) + H+ + Vaccenic acid  (periplasm)

95. Lysophospholipase L1  2 acylglycerophosphoglycerol  n C181   periplasm (LPLIPAL1G181d11pp)
   1-Acyl-sn-glycero-3-phosphoglycerol (n-C18:1) + H2O -> Glycerophosphoglycerol + H+ + Vaccenic acid  (periplasm)
   Genes: FOINLA_02453

96. Lysophospholipase L1 (2-acylglycerophosphoglycerol, n-C18:1) (periplasm) (LPLIPAL1G181pp)
   1-Acyl-sn-glycero-3-phosphoglycerol (n-C18:1) + H2O -> Glycerophosphoglycerol + H+ + Octadecenoate (n-C18:1)  (periplasm)
   Genes: FOINLA_02453

97. Phosphatidylglycerol phosphate phosphatase (periplasm, n-C14:0) (PGPP140pp)
   H2O + Phosphatidylglycerophosphate (ditetradecanoyl, n-C14:0) -> Phosphatidylglycerol (ditetradecanoyl, n-C14:0) + Phosphate  (periplasm)

98. Phosphatidylglycerol phosphate phosphatase (periplasm, n-C14:1) (PGPP141pp)
   H2O + Phosphatidylglycerophosphate (ditetradec-7-enoyl, n-C14:1) -> Phosphatidylglycerol (ditetradec-7-enoyl, n-C14:1) + Phosphate  (periplasm)

99. Phosphatidylglycerol phosphate phosphatase (periplasm, n-C16:0) (PGPP160pp), EC 3.1.3.27
   H2O + Phosphatidylglycerophosphate (dihexadecanoyl, n-C16:0) -> Phosphatidylglycerol (dihexadecanoyl, n-C16:0) + Phosphate  (periplasm)

100. Phosphatidylglycerol phosphate phosphatase (periplasm, n-C16:1) (PGPP161pp), EC 3.1.3.27
   H2O + Phosphatidylglycerophosphate (dihexadec-9-enoyl, n-C16:1) -> Phosphatidylglycerol (dihexadec-9-enoyl, n-C16:1) + Phosphate  (periplasm)

101. Phosphatidylglycerol phosphate phosphatase (periplasm, n-C18:0) (PGPP180pp), EC 3.1.3.27
   H2O + Phosphatidylglycerophosphate (dioctadecanoyl, n-C18:0) -> Phosphatidylglycerol (dioctadecanoyl, n-C18:0) + Phosphate  (periplasm)

102. Phosphatidylglycerol phosphate phosphatase (periplasm, n-C18:1) (PGPP181pp), EC 3.1.3.27
   H2O + Phosphatidylglycerophosphate (dioctadec-11-enoyl, n-C18:1) -> Phosphatidylglycerol (dioctadec-11-enoyl, n-C18:1) + Phosphate  (periplasm)

103. Phospholipase A1 (phosphatidylethanolamine, n-C16:1) (periplasm) (PLIPA1E161pp)
   H2O + Phosphatidylethanolamine (dihexadec-9enoyl, n-C16:1) -> 2-Acyl-sn-glycero-3-phosphoethanolamine (n-C16:1) + H+ + Hexadecenoate (n-C16:1)  (periplasm)

104. Phospholipase A1 (phosphatidylethanolamine, n-C18:0) (periplasm) (PLIPA1E180pp), EC 3.1.1.32
   H2O + Phosphatidylethanolamine (dioctadecanoyl, n-C18:0) -> 2-Acyl-sn-glycero-3-phosphoethanolamine (n-C18:0) + H+ + Octadecanoate (n-C18:0)  (periplasm)

105. Phospholipase A1  phosphatidylethanolamine  n C181   periplasm (PLIPA1E181d11pp)
   H2O + Phosphatidylethanolamine (dioctadec-11-enoyl, n-C18:1) -> 2-Acyl-sn-glycero-3-phosphoethanolamine (n-C18:1) + H+ + Vaccenic acid  (periplasm)

106. Phospholipase A2  phosphatidylethanolamine  n C181   periplasm (PLIPA2E181d11pp)
   H2O + Phosphatidylethanolamine (dioctadec-11-enoyl, n-C18:1) -> 1-Acyl-sn-glycero-3-phosphoethanolamine (n-C18:1) + H+ + Vaccenic acid  (periplasm)

107. Lysophospholipase L1  2 acylglycerophosphoethanolamine  n C181   periplasm (LPLIPAL1E181d11pp)
   1-Acyl-sn-glycero-3-phosphoethanolamine (n-C18:1) + H2O -> Sn-Glycero-3-phosphoethanolamine + H+ + Vaccenic acid  (periplasm)
   Genes: FOINLA_02453

108. Lysophospholipase L1 (2-acylglycerophosphoethanolamine, n-C18:1) (periplasm) (LPLIPAL1E181pp)
   1-Acyl-sn-glycero-3-phosphoethanolamine (n-C18:1) + H2O -> Sn-Glycero-3-phosphoethanolamine + H+ + Octadecenoate (n-C18:1)  (periplasm)
   Genes: FOINLA_02453